pyrimidine conversions in an organism or community that the file does not name
Subsystem of Opt83333_1.gapfilled (migp11/consistency-analysis), a genome-scale metabolic model of an organism or community that the file does not name. It holds 51 reactions and 18 genes.

reaction | equation | compartment | EC | gene rule | PMID
rxn01025: 5-Methylcytosine aminohydrolase | H+ + 5-Methylcytosine + H2O -> NH3 + Thymine | cytosol | 3.5.4.1 | peg.334 | -
rxn01146: Thymidine:orthophosphate deoxyribosyltransferase | Thymidine + Phosphate + H+ <-> Thymine + deoxyribose-1-phosphate | cytosol | 2.4.2.2, 2.4.2.4 | peg.4290 | -
rxn01799: deoxyuridine:orthophosphate 2-deoxy-D-ribosyltransferase | H+ + Phosphate + Deoxyuridine <-> deoxyribose-1-phosphate + Uracil | cytosol | 2.4.2.1, 2.4.2.23, 2.4.2.3 | peg.4292 | -
rxn00711: UMP:pyrophosphate phosphoribosyltransferase | PRPP + Uracil -> UMP + PPi | cytosol | 2.4.2.9 | peg.2467 | -
rxn01370: dGTP:uridine 5'-phosphotransferase | dGTP + Uridine <-> dGDP + UMP | cytosol | 2.7.1.48 | peg.2042 | -
rxn00712: UTP:uridine 5'-phosphotransferase | UTP + Uridine <-> UDP + UMP | cytosol | 2.7.1.48 | peg.2042 | -
rxn00713: GTP:uridine 5'-phosphotransferase | GTP + Uridine <-> UMP + GDP | cytosol | 2.7.1.48 | peg.2042 | -
rxn00715: ITP:uridine 5'-phosphotransferase | Uridine + ITP <-> IDP + UMP | cytosol | 2.7.1.48 | peg.2042 | -
rxn00707: ITP:cytidine 5'-phosphotransferase | ITP + Cytidine <-> CMP + IDP | cytosol | 2.7.1.48 | peg.895 | -
rxn00515: ATP:nucleoside-diphosphate phosphatransferase | ATP + IDP <-> ADP + ITP | cytosol | 2.7.4.6 | peg.2488 | -
rxn00709: ATP:uridine 5'-phosphotransferase | ATP + Uridine <-> UMP + ADP | cytosol | 2.7.1.48 | peg.2042 | -
rxn00708: Uridine 5'-monophosphate phosphohydrolase | UMP + H2O -> Phosphate + H+ + Uridine | cytosol | 3.1.3.5 | peg.476 | -
rxn01516: dTTP:uridine 5'-phosphotransferase | TTP + Uridine <-> UMP + dTDP | cytosol | 2.7.1.48 | peg.2042 | -
rxn01679: dUTP:uridine 5'-phosphotransferase | dUTP + Uridine <-> UMP + dUDP | cytosol | 2.7.1.48 | peg.2042 | -
rxn01674: dCTP:uridine 5'-phosphotransferase | dCTP + Uridine <-> dCDP + UMP | cytosol | 2.7.1.48 | peg.2042 | -
rxn01129: dATP:uridine 5'-phosphotransferase | dATP + Uridine <-> UMP + dADP | cytosol | 2.7.1.48 | peg.2042 | -
rxn01128: dATP:cytidine 5'-phosphotransferase | dATP + Cytidine <-> CMP + dADP | cytosol | 2.7.1.48 | peg.2042 | -
rxn01219: ATP:CMP phosphotransferase | dCDP + ADP -> dCMP + ATP | cytosol | 2.7.4.14, 2.7.4.25 | peg.895 | -
rxn01218: 2'-Deoxycytidine 5'-monophosphate phosphohydrolase | H2O + dCMP -> H+ + Deoxycytidine + Phosphate | cytosol | 3.1.3.-, 3.1.3.5 | peg.476 | -
rxn01800: Deoxycytidine aminohydrolase | Deoxycytidine + H+ + H2O -> Deoxyuridine + NH3 | cytosol | 3.5.4.14, 3.5.4.5 | peg.2118 | -
rxn01518: ATP:deoxyuridine 5'-phosphotransferase | ATP + Deoxyuridine <-> ADP + dUMP | cytosol | 2.7.1.21 | peg.1225 | -
rxn01520: 5,10-Methylenetetrahydrofolate:dUMP C-methyltransferase | dUMP + 5-10-Methylenetetrahydrofolate -> dTMP + Dihydrofolate | cytosol | 2.1.1.45 | peg.2780 | -
rxn01143: ATP:thymidine 5'-phosphotransferase | Thymidine + ATP <-> dTMP + ADP | cytosol | 2.7.1.21 | peg.1225 | -
rxn01145: Thymidylate 5'-phosphohydrolase | H2O + dTMP -> Thymidine + H+ + Phosphate | cytosol | 3.1.3.35, 3.1.3.5 | peg.476 | -
rxn01513: ATP:dTMP phosphotransferase | ATP + dTMP -> dTDP + ADP | cytosol | 2.7.4.12, 2.7.4.13, 2.7.4.9 | peg.1083 | -
rxn01515: dTTP:cytidine 5'-phosphotransferase | Cytidine + TTP <-> CMP + dTDP | cytosol | 2.7.1.48 | peg.2042 | -
rxn01512: ATP:nucleoside-diphosphate phosphatransferase | dTDP + ATP <-> ADP + TTP | cytosol | 2.7.4.6 | peg.2488 | -
rxn01517: ATP:dTMP phosphotransferase | dUMP + ATP <-> ADP + dUDP | cytosol | 2.7.4.4, 2.7.4.9 | peg.171 | -
rxn01678: ATP:nucleoside-diphosphate phosphatransferase | ATP + dUDP <-> ADP + dUTP | cytosol | 2.7.4.6 | peg.2488 | -
rxn01706: dUTP:cytidine 5'-phosphotransferase | dUTP + Cytidine <-> CMP + dUDP | cytosol | 2.7.1.48 | peg.2042 | -
rxn01673: ATP:nucleoside-diphosphate phosphatransferase | dCDP + ATP <-> ADP + dCTP | cytosol | 2.7.4.6 | peg.2488 | -
rxn01672: dCTP aminohydrolase | H+ + H2O + dCTP -> dUTP + NH3 | cytosol | 3.5.4.13 | peg.2041 | -
rxn01705: dCTP:cytidine 5'-phosphotransferase | dCTP + Cytidine <-> dCDP + CMP | cytosol | 2.7.1.48 | peg.2042 | -
rxn01366: Uridine:orthophosphate ribosyltransferase | Phosphate + H+ + Uridine <-> Uracil + Ribose 1-phosphate | cytosol | 2.4.2.2, 2.4.2.3 | peg.3758 | -
rxn01510: dGTP:cytidine 5'-phosphotransferase | dGTP + Cytidine <-> dGDP + CMP | cytosol | 2.7.1.48 | peg.2042 | -
rxn00363: Cytidine-5'-monophosphate phosphohydrolase | H2O + CMP -> Phosphate + Cytidine + H+ | cytosol | 3.1.3.5, 3.1.3.91 | peg.476 | -
rxn00369: GTP:cytidine 5'-phosphotransferase | GTP + Cytidine <-> GDP + CMP | cytosol | 2.7.1.-, 2.7.1.48 | peg.2042 | -
rxn00368: UTP:cytidine 5'-phosphotransferase | UTP + Cytidine <-> UDP + CMP | cytosol | 2.7.1.48 | peg.2042 | -
rxn00365: ATP:cytidine 5'-phosphotransferase | ATP + Cytidine <-> ADP + CMP | cytosol | 2.7.1.-, 2.7.1.213, 2.7.1.48 | peg.2042 | -
rxn01368: Cytidine aminohydrolase | H2O + H+ + Cytidine -> NH3 + Uridine | cytosol | 3.5.4.5 | peg.2118 | -
rxn00364: ATP:CMP phosphotransferase | CMP + ATP <-> ADP + CDP | cytosol | 2.7.4.14, 2.7.4.25 | peg.895 | -
rxn00409: ATP:nucleoside-diphosphate phosphatransferase | CDP + ATP <-> ADP + CTP | cytosol | 2.7.4.6 | peg.2488 | -
rxn00410: UTP:ammonia ligase(ADP-forming) | UTP + NH3 + ATP <-> ADP + 2 H+ + CTP + Phosphate | cytosol | 6.3.4.2 | peg.2736 | -
rxn00407: CTP aminohydrolase | H+ + CTP + H2O -> UTP + NH3 | cytosol | 3.5.4.13 | peg.2041 | -
rxn00412: UTP:ammonia ligase(ADP-forming) | UTP + L-Glutamine + ATP + H2O -> Phosphate + CTP + 2 H+ + DL-Glutaminic acid + ADP | cytosol | 6.3.4.2 | peg.2736 | -
rxn00117: ATP:nucleoside-diphosphate phosphatransferase | ATP + UDP <-> UTP + ADP | cytosol | 2.7.4.6 | peg.2488 | -
rxn02762: 2',3'-Cyclic CMP 3'-nucleotidohydrolase | 2',3'-Cyclic CMP + H2O -> 3'-CMP | cytosol | 3.1.4.16 | peg.4123 | -
rxn05289: TRDR | H+ + NADPH + trdox -> trdrd + NADP | cytosol | 1.6.4.5, 1.8.1.9 | peg.873 | -
rxn00717: Cytosine aminohydrolase | H+ + H2O + Cytosine -> Uracil + NH3 | cytosol | 3.5.4.1 | peg.334 | -
rxn02522: 2',3'-Cyclic UMP 3'-nucleotidohydrolase | H2O + 2',3'-Cyclic UMP -> 3'-UMP | cytosol | 3.1.4.16 | peg.4123 | -
rxn01647: Nicotinate D-ribonucleoside:orthophosphate ribosyltransferase | Nicotinate D-ribonucleoside + Phosphate -> Ribose 1-phosphate + Niacin | cytosol | 2.4.2.1 | peg.4292 | -

Genes: peg.334, peg.2042, peg.476, peg.895, peg.2736, peg.2041, peg.2488, peg.4292, peg.1225, peg.4290, peg.4123, peg.2780, peg.873, peg.2467, peg.171, peg.1083, peg.2118, peg.3758